Pentose phosphate pathway in Cutibacterium acnes HL005PA1
Subsystem of AGORA2 Cutibacterium acnes HL005PA1, a genome-scale metabolic model of Cutibacterium acnes HL005PA1, version 2.01. It holds 22 reactions and 30 genes.

1. arabinose isomerase, EC 5.3.1.3
   D-Arabinose <=> D-ribulose  (cytosol)

2. D-Ribulokinase, EC 2.7.1.47
   ATP + D-ribulose => ADP + H+ + D-ribulose 5-phosphate(2-)  (cytosol)

3. Ribulose 5-Phosphate 3-Epimerase, EC 5.1.3.1
   D-ribulose 5-phosphate(2-) <=> D-xylulose 5-phosphate(2-)  (cytosol)
   Genes: WP_002516775.1 or HMPREF9594_RS03065

4. D-xylulose-5-phosphate:thiamin diphosphate glycolaldehydetransferase
   H+ + Thiamine diphosphate + D-xylulose 5-phosphate(2-) <=> alpha,beta-Dihydroxyethyl-ThDP + Glyceraldehyde 3-phosphate  (cytosol)
   Genes: WP_002518991.1

5. 2-Deoxy-D-ribose-5-phosphate acetaldehyde-lyase, EC 4.1.2.4
   2-deoxy-D-ribose 5-phosphate(2-) <=> Acetaldehyde + Glyceraldehyde 3-phosphate  (cytosol)
   Genes: WP_002520053.1 or HMPREF9594_RS03150 or HMPREF9594_RS06235

6. 2-dehydro-3-deoxy-D-gluconate-6-phosphate, EC 4.1.2.14
   2-Dehydro-3-deoxy-D-gluconate 6-phosphate <=> Glyceraldehyde 3-phosphate + Pyruvate  (cytosol)
   Genes: 765096.3.1201_1.peg or 765096.3.289_1.peg

7. Transaldolase, EC 2.2.1.2
   Glyceraldehyde 3-phosphate + Sedoheptulose 7-phosphate <=> D-Erythrose 4-phosphate + D-Fructose 6-phosphate  (cytosol)
   Genes: 765096.3.206_41.peg

8. Sedoheptulose 1,7-bisphosphate D-glyceraldehyde-3-phosphate-lyase, EC 4.1.2.13
   Sedoheptulose 1,7-bisphosphate <=> Dihydroxyacetone phosphate + D-Erythrose 4-phosphate  (cytosol)
   Genes: HMPREF9594_RS06395 or HMPREF9594_RS06335

9. Transketolase, EC 2.2.1.1
   D-Erythrose 4-phosphate + D-xylulose 5-phosphate(2-) <=> D-Fructose 6-phosphate + Glyceraldehyde 3-phosphate  (cytosol)
   Genes: 765096.3.743_42.peg

10. Transketolase, EC 2.2.1.1
   alpha-D-Ribose 5-phosphate + D-xylulose 5-phosphate(2-) <=> Glyceraldehyde 3-phosphate + Sedoheptulose 7-phosphate  (cytosol)
   Genes: 765096.3.743_42.peg

11. ATPSedoheptulose 7-phosphate 1-phosphotransferase, EC 2.7.1.11
   ATP + Sedoheptulose 7-phosphate => ADP + H+ + Sedoheptulose 1,7-bisphosphate  (cytosol)
   Genes: WP_002519750.1 or HMPREF9594_RS08660 or WP_015588616.1

12. Ribose-5-Phosphate Isomerase, EC 5.3.1.6
   alpha-D-Ribose 5-phosphate <=> D-ribulose 5-phosphate(2-)  (cytosol)
   Genes: 765096.3.1498_40.peg

13. Deoxyribokinase, EC 2.7.1.15
   ATP + 2-deoxy-D-ribose => 2-deoxy-D-ribose 5-phosphate(2-) + ADP + H+  (cytosol)
   Genes: HMPREF9594_RS03135 or WP_002519790.1 or HMPREF9594_RS08300 or WP_002516803.1

14. beta-D-Glucose-6-phosphateNADP+ 1-oxoreductase, EC 1.1.1.49
   beta-D-glucose 6-phosphate + NADP+ <=> 6-phospho-D-glucono-1,5-lactone + H+ + NADPH  (cytosol)
   Genes: 765096.3.1465_46.peg

15. 6-Phosphogluconolactonase, EC 3.1.1.31
   6-phospho-D-glucono-1,5-lactone + H2O => 6-Phospho-D-gluconate + H+  (cytosol)
   Genes: 765096.3.1467_31.peg

16. Phosphogluconate Dehydrogenase, EC 1.1.1.351, 1.1.1.44
   6-Phospho-D-gluconate + NADP+ => CO2 + NADPH + D-ribulose 5-phosphate(2-)  (cytosol)
   Genes: 765096.3.1504_18.peg

17. glucose 6-phosphate dehydrogenase
   D-Glucose 6-phosphate + NADP+ => 6-phospho-D-glucono-1,5-lactone + H+ + NADPH  (cytosol)
   Genes: 765096.3.1465_46.peg

18. ATP:Sedoheptulose 1-Phosphotransferase, EC 2.7.1.3
   Sedoheptulose + ATP <=> Sedoheptulose 1-phosphate + ADP + H+  (cytosol)
   Genes: HMPREF9594_RS06965

19. Ribokinase, EC 2.7.1.15
   ATP + D-ribose => ADP + H+ + alpha-D-Ribose 5-phosphate  (cytosol)
   Genes: HMPREF9594_RS03135 or WP_002516803.1 or HMPREF9594_RS08300 or WP_002519790.1

20. Phosphoribosylpyrophosphate Synthetase, EC 2.7.6.1
   ATP + alpha-D-Ribose 5-phosphate <=> AMP + H+ + 5-Phospho-alpha-D-ribose 1-diphosphate  (cytosol)
   Genes: HMPREF9594_RS10895 or WP_002513271.1

21. L-ribulokinase (L-ribulose), EC 2.7.1.16
   ATP + L-Ribulose => ADP + H+ + L-Ribulose 5-phosphate  (cytosol)
   Genes: HMPREF9594_RS08060 or WP_002522458.1 or HMPREF9594_RS08070

22. Xylulokinase, EC 2.7.1.17
   ATP + D-xylulose => ADP + H+ + D-xylulose 5-phosphate(2-)  (cytosol)
   Genes: WP_002545614.1

Genes: HMPREF9594_RS03135, WP_002519790.1, HMPREF9594_RS08300, WP_002516803.1, WP_002520053.1, HMPREF9594_RS03150, HMPREF9594_RS06235, 765096.3.1201_1.peg, 765096.3.289_1.peg, HMPREF9594_RS06395, HMPREF9594_RS06335, 765096.3.1465_46.peg, 765096.3.1504_18.peg, HMPREF9594_RS06965, WP_002519750.1, HMPREF9594_RS08660, WP_015588616.1, 765096.3.1467_31.peg, HMPREF9594_RS10895, WP_002513271.1, HMPREF9594_RS08060, WP_002522458.1, HMPREF9594_RS08070, WP_002516775.1, HMPREF9594_RS03065, 765096.3.1498_40.peg, 765096.3.206_41.peg, WP_002518991.1, 765096.3.743_42.peg, WP_002545614.1